Metabolic pathways - Serratia sp. FGI94 (part 8 of 10)
KEGG pathway smaf01100
Organism: Serratia sp. FGI94 (Prokaryotes > Bacteria > Enterobacteria > Serratia)
Derived from the reference map by orthology, which does not show that the pathway is active here.

## Further reactions
L-Methionine <=> L-Methionine S-oxide. L-Methionine + Thioredoxin disulfide + H2O <=> L-Methionine S-oxide + Thioredoxin (R02025, EC 1.8.4.14). Catalysed by L-methionine (R)-S-oxide reductase: D781_1936.
Cob(I)yrinate a,c diamide <=> Adenosyl cobyrinate a,c diamide. Cob(I)yrinate a,c diamide + ATP <=> Adenosyl cobyrinate a,c diamide + Triphosphate (R05220, EC 2.5.1.17). Catalysed by cob(I)alamin adenosyltransferase: D781_2411.
1-(5'-Phosphoribosyl)-5-amino-4-imidazolecarboxamide <=> 5-Amino-4-imidazolecarboxyamide. 1-(5'-Phosphoribosyl)-5-amino-4-imidazolecarboxamide + Diphosphate <=> 5-Amino-4-imidazolecarboxyamide + 5-Phospho-alpha-D-ribose 1-diphosphate (R04378, EC 2.4.2.7). Catalysed by adenine phosphoribosyltransferase: D781_1056.
IMP <=> Inosine. ATP + Inosine <=> ADP + IMP (R01131, EC 2.7.1.73). Catalysed by inosine kinase: D781_1067.
Hypoxanthine <=> Adenine. Adenine + H2O <=> Hypoxanthine + Ammonia (R01244, EC 3.5.4.2). Catalysed by adenine deaminase: D781_1038.
Hypoxanthine <=> Deoxyinosine. Deoxyinosine + Orthophosphate <=> Hypoxanthine + 2-Deoxy-D-ribose 1-phosphate (R02748, EC 2.4.2.1). Catalysed by purine-nucleoside phosphorylase: D781_0614.
IMP <=> Hypoxanthine. IMP + Diphosphate <=> Hypoxanthine + 5-Phospho-alpha-D-ribose 1-diphosphate (R01132, EC 2.4.2.8). Catalysed by hypoxanthine phosphoribosyltransferase: D781_3723.
IMP <=> GMP. IMP + Ammonia + NADP+ <=> GMP + NADPH + H+ (R01134, EC 1.7.1.7). Catalysed by GMP reductase: D781_0729.
Dimethylallyl diphosphate <=> tRNA containing 6-isopentenyladenosine. Dimethylallyl diphosphate + tRNA adenine <=> Diphosphate + tRNA containing 6-isopentenyladenosine (R01122, EC 2.5.1.75). Catalysed by tRNA dimethylallyltransferase: D781_0333.
3-Methyl-2-oxobutanoic acid <=> L-Valine. L-Valine + Pyruvate <=> 3-Methyl-2-oxobutanoic acid + L-Alanine (R01215, EC 2.6.1.66). Catalysed by valine--pyruvate aminotransferase: D781_0013; alanine-synthesizing transaminase: D781_3100.
2-Oxobutanoate <=> Propanoyl-CoA. 2-Oxobutanoate + CoA <=> Propanoyl-CoA + Formate (R06987, EC 2.3.1.54). Catalysed by formate C-acetyltransferase: D781_1607.
alpha-D-Glucose <=> D-Fructose (R00878, EC 5.3.1.5). Catalysed by xylose isomerase: D781_0055.
D-Fructose <=> D-Fructose 6-phosphate. ATP + D-Fructose <=> ADP + D-Fructose 6-phosphate (R00760, EC 2.7.1.4). Catalysed by fructokinase: D781_0961, D781_3964.
D-Fructose 1-phosphate <=> Glycerone phosphate. D-Fructose 1-phosphate <=> Glycerone phosphate + D-Glyceraldehyde (R02568, EC 4.1.2.13). Catalysed by fructose-bisphosphate aldolase, class II: D781_3667; fructose-bisphosphate aldolase, class I: D781_3324.
D-Fructose 1-phosphate <=> D-Fructose 1,6-bisphosphate. ATP + D-Fructose 1-phosphate <=> ADP + D-Fructose 1,6-bisphosphate (R13203, EC 2.7.1.56). Catalysed by 1-phosphofructokinase: D781_2981.
D-Mannose <=> D-Mannose 6-phosphate. Protein N(pi)-phospho-L-histidine + D-Mannose <=> Protein histidine + D-Mannose 6-phosphate (R02630, EC 2.7.1.191). Catalysed by mannose PTS system EIIAB component: D781_2631; mannose PTS system EIIC component: D781_2632; mannose PTS system EIID component: D781_2633.
D-Fructose <=> D-Fructose 1-phosphate. Protein N(pi)-phospho-L-histidine + D-Fructose <=> Protein histidine + D-Fructose 1-phosphate (R03232, EC 2.7.1.202). Catalysed by fructose PTS system EIIBC or EIIC component: D781_2980.
alpha-D-Glucose <=> beta-D-Glucose (R01602, EC 5.1.3.3). Catalysed by aldose 1-epimerase: D781_1220.
beta-D-Glucose <=> beta-D-Glucose 6-phosphate. ATP + beta-D-Glucose <=> ADP + beta-D-Glucose 6-phosphate (R01600, EC 2.7.1.2). Catalysed by glucokinase: D781_3189.
alpha-D-Glucose 6-phosphate <=> alpha-D-Glucose. Protein N(pi)-phospho-L-histidine + D-Glucose <=> Protein histidine + alpha-D-Glucose 6-phosphate (R02738, EC 2.7.1.199). Catalysed by sugar PTS system EIIA component: D781_3231; glucose PTS system EIICB or EIICBA component: D781_1824; maltose/glucose PTS system EIICB component: D781_1578, D781_2375; glucose PTS system EIICBA or EIICB component: D781_1090.
CTP <=> CMP. CTP + H2O <=> CMP + Diphosphate (R00515, EC 3.6.1.65, 3.6.1.9, 3.6.1.-). Catalysed by nucleoside triphosphate diphosphatase: D781_0754; nucleoside triphosphate pyrophosphatase: D781_4140; (d)CTP diphosphatase: D781_2464.
CMP <=> Cytosine. CMP + H2O <=> Cytosine + D-Ribose 5-phosphate (R00510, EC 3.2.2.10). Catalysed by pyrimidine/purine-5'-nucleotide nucleosidase: D781_3540.
CMP <=> Cytidine. CMP + H2O <=> Cytidine + Orthophosphate (R00511, EC 3.1.3.5). Catalysed by 5'-nucleotidase: D781_1149; 5'/3'-nucleotidase: D781_0516, D781_0783; 5'-nucleotidase / UDP-sugar diphosphatase: D781_1070.
Cytidine <=> Uridine. Cytidine + H2O <=> Uridine + Ammonia (R01878, EC 3.5.4.5). Catalysed by cytidine deaminase: D781_1476.
Uridine <=> Uracil. Uridine + H2O <=> Uracil + D-Ribose (R01080, EC 3.2.2.3, 3.2.2.8). Catalysed by pyrimidine-specific ribonucleoside hydrolase: D781_1130.
Uracil <=> Cytosine. Cytosine + H2O <=> Uracil + Ammonia (R00974, EC 3.5.4.1). Catalysed by cytosine/creatinine deaminase: D781_4314.
Cytidine <=> Cytosine. Cytidine + H2O <=> Cytosine + D-Ribose (R02137, EC 3.2.2.8). Catalysed by pyrimidine-specific ribonucleoside hydrolase: D781_1130.
Cytidine <=> Cytosine. Cytidine + Orthophosphate <=> Cytosine + alpha-D-Ribose 1-phosphate (R02296, EC 2.4.2.2). Catalysed by purine/pyrimidine-nucleoside phosphorylase: D781_0959.
CMP <=> Cytidine. ATP + Cytidine <=> ADP + CMP (R00513, EC 2.7.1.48). Catalysed by uridine kinase: D781_1483.
CMP <=> Cytidine. UTP + Cytidine <=> UDP + CMP (R00516). Catalysed by uridine kinase: D781_1483.
CMP <=> Cytidine. GTP + Cytidine <=> GDP + CMP (R00517, EC 2.7.1.48). Catalysed by uridine kinase: D781_1483.
CMP <=> Cytidine. dATP + Cytidine <=> dADP + CMP (R01548). Catalysed by uridine kinase: D781_1483.
CMP <=> Cytidine. dGTP + Cytidine <=> dGDP + CMP (R02091). Catalysed by uridine kinase: D781_1483.
CMP <=> Cytidine. dCTP + Cytidine <=> dCDP + CMP (R02371). Catalysed by uridine kinase: D781_1483.
CMP <=> Cytidine. dUTP + Cytidine <=> dUDP + CMP (R02372). Catalysed by uridine kinase: D781_1483.
CDP <=> CMP. ATP + CMP <=> ADP + CDP (R00512, EC 2.7.4.25). Catalysed by CMP/dCMP kinase: D781_1614.
dCTP <=> dCMP. dCTP + H2O <=> dCMP + Diphosphate (R01668, EC 3.6.1.65). Catalysed by (d)CTP diphosphatase: D781_2464.
dCTP <=> dUTP. dCTP + H2O <=> dUTP + Ammonia (R02325, EC 3.5.4.13). Catalysed by dCTP deaminase: D781_1484.
dUDP <=> dUMP. ATP + dUMP <=> ADP + dUDP (R02098, EC 2.7.4.9). Catalysed by dTMP kinase: D781_1821.
dUTP <=> UTP. UTP + Formate <=> dUTP + CO2 + H2O (R11635, EC 1.1.98.6). Catalysed by ribonucleoside-triphosphate reductase (formate): D781_0445.
CTP <=> dCTP. CTP + Formate <=> dCTP + CO2 + H2O (R11636, EC 1.1.98.6). Catalysed by ribonucleoside-triphosphate reductase (formate): D781_0445.
L-Serine <=> D-Serine (R00589, EC 5.1.1.10). Catalysed by amino-acid racemase: D781_3190; amino-acid racemase: D781_4025.
D-Serine <=> Pyruvate. D-Serine <=> Pyruvate + Ammonia (R00221, EC 4.3.1.18). Catalysed by D-serine dehydratase: D781_2212.
L-Serine <=> Dehydroalanine. L-Serine <=> Dehydroalanine + H2O (R00590, EC 4.3.1.17). Catalysed by L-serine dehydratase: D781_1543, D781_2628, D781_3038.
L-Serine <=> L-Cysteine. L-Serine + Hydrogen sulfide <=> L-Cysteine + H2O (R00891, EC 4.2.1.22). Catalysed by cystathionine beta-synthase: D781_1541.
L-Serine <=> 5,10-Methylenetetrahydromethanopterin. L-Serine + 5,6,7,8-Tetrahydromethanopterin <=> 5,10-Methylenetetrahydromethanopterin + Glycine + H2O (R09099, EC 2.1.2.1). Catalysed by glycine hydroxymethyltransferase: D781_3043, D781_3383.
D-Glycerate <=> 2-Hydroxy-3-oxopropanoate. D-Glycerate + NAD+ <=> 2-Hydroxy-3-oxopropanoate + NADH + H+ (R01745, EC 1.1.1.60). Catalysed by 2-hydroxy-3-oxopropionate reductase: D781_0749.
D-Glycerate <=> 2-Hydroxy-3-oxopropanoate. D-Glycerate + NADP+ <=> 2-Hydroxy-3-oxopropanoate + NADPH + H+ (R01747, EC 1.1.1.60). Catalysed by 2-hydroxy-3-oxopropionate reductase: D781_0749.
Chitin <=> N-Acetyl-D-glucosamine. Chitin + H2O <=> N-Acetyl-D-glucosamine + Chitin (R01206, EC 3.2.1.14). Catalysed by chitinase: D781_1148.
Chitin <=> Chitobiose. Chitin + H2O <=> Chitobiose + Chitin (R02334, EC 3.2.1.14). Catalysed by chitinase: D781_1148.
Chitobiose <=> N-Acetyl-D-glucosamine. Chitobiose + H2O <=> 2 N-Acetyl-D-glucosamine (R00022, EC 3.2.1.52). Catalysed by beta-N-acetylhexosaminidase: D781_1840; hexosaminidase: D781_0456, D781_1157.
Uroporphyrinogen I <=> Coproporphyrinogen I. Uroporphyrinogen I <=> Coproporphyrinogen I + 4 CO2 (R04972, EC 4.1.1.37). Catalysed by uroporphyrinogen decarboxylase: D781_0265.
Heme <=> Heme O. Heme + H2O + trans,trans-Farnesyl diphosphate <=> Heme O + Diphosphate (R07411, EC 2.5.1.141). Catalysed by heme o synthase: D781_0999.
Hydroxyproline <=> L-1-Pyrroline-3-hydroxy-5-carboxylate. Hydroxyproline + NAD+ <=> L-1-Pyrroline-3-hydroxy-5-carboxylate + NADH + H+ (R03291, EC 1.5.1.2). Catalysed by pyrroline-5-carboxylate reductase: D781_3772.
Hydroxyproline <=> L-1-Pyrroline-3-hydroxy-5-carboxylate. Hydroxyproline + NADP+ <=> L-1-Pyrroline-3-hydroxy-5-carboxylate + NADPH + H+ (R03293, EC 1.5.1.2). Catalysed by pyrroline-5-carboxylate reductase: D781_3772.
alpha-D-Ribose 1-phosphate <=> D-Ribose 5-phosphate (R01057, EC 5.4.2.2, 5.4.2.7). Catalysed by phosphoglucomutase: D781_1163; phosphopentomutase: D781_0613.
UMP <=> UTP. UTP + H2O <=> UMP + Diphosphate (R00662, EC 3.6.1.9, 3.6.1.-). Catalysed by nucleoside triphosphate diphosphatase: D781_0754; nucleoside triphosphate pyrophosphatase: D781_4140; UTP pyrophosphatase: D781_4039.
UMP <=> Uridine. UMP + H2O <=> Uridine + Orthophosphate (R00963, EC 3.1.3.5). Catalysed by 5'-nucleotidase: D781_1149; 5'/3'-nucleotidase: D781_0516, D781_0783; 5'-nucleotidase / UDP-sugar diphosphatase: D781_1070.
UMP <=> Uracil. UMP + Diphosphate <=> Uracil + 5-Phospho-alpha-D-ribose 1-diphosphate (R00966, EC 2.4.2.9). Catalysed by uracil phosphoribosyltransferase: D781_3292.
UMP <=> Uridine. UTP + Uridine <=> UDP + UMP (R00967). Catalysed by uridine kinase: D781_1483.
UMP <=> Uridine. GTP + Uridine <=> GDP + UMP (R00968, EC 2.7.1.48). Catalysed by uridine kinase: D781_1483.
UMP <=> Uridine. ITP + Uridine <=> IDP + UMP (R00970). Catalysed by uridine kinase: D781_1483.
UMP <=> Uridine. dGTP + Uridine <=> dGDP + UMP (R01880). Catalysed by uridine kinase: D781_1483.
UMP <=> Uridine. dTTP + Uridine <=> dTDP + UMP (R02097). Catalysed by uridine kinase: D781_1483.
UMP <=> Uridine. dCTP + Uridine <=> dCDP + UMP (R02327). Catalysed by uridine kinase: D781_1483.
UMP <=> Uridine. dUTP + Uridine <=> dUDP + UMP (R02332). Catalysed by uridine kinase: D781_1483.
UMP <=> Uracil. UMP + H2O <=> Uracil + D-Ribose 5-phosphate (R12955, EC 3.2.2.10). Catalysed by pyrimidine/purine-5'-nucleotide nucleosidase: D781_3540.
Riboflavin <=> FMN. FMN + H2O <=> Riboflavin + Orthophosphate (R00548, EC 3.1.3.102, 3.1.3.2). Catalysed by 4-phytase / acid phosphatase: D781_3671; acid phosphatase (class A): D781_1876; FMN hydrolase / 5-amino-6-(5-phospho-D-ribitylamino)uracil phosphatase: D781_0159.
Thiamin diphosphate <=> Thiamin monophosphate. Thiamin diphosphate + H2O <=> Thiamin monophosphate + Orthophosphate (R00615, EC 3.6.1.-). Catalysed by ribosome biogenesis GTPase / thiamine phosphate phosphatase: D781_0323.
Thiamin diphosphate <=> Thiamin triphosphate. Thiamin diphosphate + ADP <=> Thiamin triphosphate + AMP (R11319, EC 2.7.4.3). Catalysed by adenylate kinase: D781_1062.
1-Phosphatidyl-D-myo-inositol <=> Inositol 1-phosphate. 1-Phosphatidyl-D-myo-inositol + H2O <=> Inositol 1-phosphate + 1,2-Diacyl-sn-glycerol (R03332, EC 3.1.4.3). Catalysed by phospholipase C: D781_3962.
Inositol 1-phosphate <=> myo-Inositol. Inositol 1-phosphate + H2O <=> myo-Inositol + Orthophosphate (R01185, EC 3.1.3.25). Catalysed by myo-inositol-1(or 4)-monophosphatase: D781_3378, D781_4603.
myo-Inositol <=> 2,4,6/3,5-Pentahydroxycyclohexanone. myo-Inositol + NAD+ <=> 2,4,6/3,5-Pentahydroxycyclohexanone + NADH + H+ (R01183, EC 1.1.1.18). Catalysed by myo-inositol 2-dehydrogenase / D-chiro-inositol 1-dehydrogenase: D781_4370.
2,4,6/3,5-Pentahydroxycyclohexanone <=> 3D-3,5/4-Trihydroxycyclohexane-1,2-dione. 2,4,6/3,5-Pentahydroxycyclohexanone <=> 3D-3,5/4-Trihydroxycyclohexane-1,2-dione + H2O (R02782, EC 4.2.1.44). Catalysed by inosose dehydratase: D781_4368.
3D-3,5/4-Trihydroxycyclohexane-1,2-dione <=> 5-Deoxy-D-glucuronate. 3D-3,5/4-Trihydroxycyclohexane-1,2-dione + H2O <=> 5-Deoxy-D-glucuronate (R08603, EC 3.7.1.22). Catalysed by 3D-(3,5/4)-trihydroxycyclohexane-1,2-dione acylhydrolase (decyclizing): D781_4371.
5-Deoxy-D-glucuronate <=> 2-Deoxy-5-keto-D-gluconic acid (R08503, EC 5.3.1.30). Catalysed by 5-deoxy-glucuronate isomerase: D781_4374.
Menaquinone <=> Menaquinol. Menaquinone + H+ + NADH <=> Menaquinol + NAD+ (R02964, EC 1.6.5.2). Catalysed by NAD(P)H dehydrogenase (quinone): D781_2123, D781_3955.
2-Polyprenyl-6-methoxyphenol <=> 2-Polyprenyl-6-methoxy-1,4-benzoquinone. 2-Polyprenyl-6-methoxyphenol + Oxygen <=> 2-Polyprenyl-6-methoxy-1,4-benzoquinone + H2O (R08773, EC 1.14.13.-). Catalysed by 2-octaprenyl-6-methoxyphenol hydroxylase: D781_3655.
2-Polyprenyl-6-methoxy-1,4-benzoquinone <=> 2-Polyprenyl-3-methyl-6-methoxy-1,4-benzoquinone. 2-Polyprenyl-6-methoxy-1,4-benzoquinone + S-Adenosyl-L-methionine <=> 2-Polyprenyl-3-methyl-6-methoxy-1,4-benzoquinone + S-Adenosyl-L-homocysteine (R08774). Catalysed by demethylmenaquinone methyltransferase / 2-methoxy-6-polyprenyl-1,4-benzoquinol methylase: D781_0214.
2-Polyprenyl-3-methyl-6-methoxy-1,4-benzoquinone <=> 2-Polyprenyl-3-methyl-5-hydroxy-6-methoxy-1,4-benzoquinone. 2-Polyprenyl-3-methyl-6-methoxy-1,4-benzoquinone + Reduced acceptor + Oxygen <=> 2-Polyprenyl-3-methyl-5-hydroxy-6-methoxy-1,4-benzoquinone + Acceptor + H2O (R08775, EC 1.14.13.-). Catalysed by 3-demethoxyubiquinol 3-hydroxylase: D781_1140.
Links Ubiquinol and Ubiquinone. 2 Ubiquinol + Oxygen + 4 H+ <=> 2 Ubiquinone + 2 H2O + 4 H+ (R11325, EC 7.1.1.7). Catalysed by cytochrome bd ubiquinol oxidase subunit I: D781_1193, D781_2665, D781_2835; cytochrome bd ubiquinol oxidase subunit II: D781_1194, D781_2666, D781_2834.
Links Ubiquinol and Ubiquinone. 2 Ubiquinol + Oxygen + 8 H+ <=> 2 Ubiquinone + 2 H2O + 8 H+ (R11335, EC 7.1.1.3). Catalysed by cytochrome o ubiquinol oxidase subunit II: D781_1003; cytochrome o ubiquinol oxidase subunit I: D781_1002.
L-Homocysteine <=> L-Methionine. S-Methyl-L-methionine + L-Homocysteine <=> 2 L-Methionine (R11063, EC 2.1.1.10). Catalysed by homocysteine S-methyltransferase: D781_3249.
meso-2,6-Diaminoheptanedioate <=> UDP-N-acetylmuramoyl-L-alanyl-gamma-D-glutamyl-meso-2,6-diaminopimelate. ATP + UDP-N-acetylmuramoyl-L-alanyl-D-glutamate + meso-2,6-Diaminoheptanedioate <=> ADP + Orthophosphate + UDP-N-acetylmuramoyl-L-alanyl-gamma-D-glutamyl-meso-2,6-diaminopimelate (R02788, EC 6.3.2.13). Catalysed by UDP-N-acetylmuramoyl-L-alanyl-D-glutamate--2,6-diaminopimelate ligase: D781_0710.
UDP-N-acetylmuramoyl-L-alanyl-gamma-D-glutamyl-meso-2,6-diaminopimelate <=> UDP-N-acetylmuramoyl-L-alanyl-D-glutamyl-6-carboxy-L-lysyl-D-alanyl-D-alanine. ATP + UDP-N-acetylmuramoyl-L-alanyl-gamma-D-glutamyl-meso-2,6-diaminopimelate + D-Alanyl-D-alanine <=> ADP + Orthophosphate + UDP-N-acetylmuramoyl-L-alanyl-D-glutamyl-6-carboxy-L-lysyl-D-alanyl-D-alanine (R04617, EC 6.3.2.10). Catalysed by UDP-N-acetylmuramoyl-tripeptide--D-alanyl-D-alanine ligase: D781_0711.
UDP-N-acetylmuramoyl-L-alanyl-D-glutamyl-6-carboxy-L-lysyl-D-alanyl-D-alanine <=> Undecaprenyl-diphospho-N-acetylmuramoyl-L-alanyl-D-glutamyl-meso-2,6-diaminopimeloyl-D-alanyl-D-alanine. UDP-N-acetylmuramoyl-L-alanyl-D-glutamyl-6-carboxy-L-lysyl-D-alanyl-D-alanine + di-trans,poly-cis-Undecaprenyl phosphate <=> UMP + Undecaprenyl-diphospho-N-acetylmuramoyl-L-alanyl-D-glutamyl-meso-2,6-diaminopimeloyl-D-alanyl-D-alanine (R05630, EC 2.7.8.13). Catalysed by phospho-N-acetylmuramoyl-pentapeptide-transferase: D781_0712.
Undecaprenyl-diphospho-N-acetylmuramoyl-L-alanyl-D-glutamyl-meso-2,6-diaminopimeloyl-D-alanyl-D-alanine <=> Undecaprenyl-diphospho-N-acetylmuramoyl-(N-acetylglucosamine)-L-alanyl-D-glutamyl-meso-2,6-diaminopimeloyl-D-alanyl-D-alanine. Undecaprenyl-diphospho-N-acetylmuramoyl-L-alanyl-D-glutamyl-meso-2,6-diaminopimeloyl-D-alanyl-D-alanine + UDP-N-acetyl-alpha-D-glucosamine <=> Undecaprenyl-diphospho-N-acetylmuramoyl-(N-acetylglucosamine)-L-alanyl-D-glutamyl-meso-2,6-diaminopimeloyl-D-alanyl-D-alanine + UDP (R05032, EC 2.4.1.227). Catalysed by UDP-N-acetylglucosamine--N-acetylmuramyl-(pentapeptide) pyrophosphoryl-undecaprenol N-acetylglucosamine transferase: D781_0715.
UDP-glucose <=> D-Glucose 1-phosphate. UDP-glucose + H2O <=> UMP + D-Glucose 1-phosphate (R00287, EC 3.6.1.9). Catalysed by nucleoside triphosphate diphosphatase: D781_0754.
Sucrose <=> D-Glucose + D-Fructose. Sucrose + H2O <=> D-Fructose + D-Glucose (R00801, EC 3.2.1.20, 3.2.1.26). Catalysed by alpha-glucosidase: D781_0972, D781_2259, D781_3351; beta-fructofuranosidase: D781_1908, D781_3967.
UDP-glucose <=> alpha,alpha'-Trehalose 6-phosphate. UDP-glucose + alpha-D-Glucose 6-phosphate <=> UDP + alpha,alpha'-Trehalose 6-phosphate (R02737, EC 2.4.1.15). Catalysed by trehalose 6-phosphate synthase: D781_0538.
alpha,alpha'-Trehalose 6-phosphate <=> D-Glucose. H2O + alpha,alpha'-Trehalose 6-phosphate <=> D-Glucose + D-Glucose 6-phosphate (R00837, EC 3.2.1.93). Catalysed by trehalose-6-phosphate hydrolase: D781_0446.
UDP-glucose <=> Cellulose. UDP-glucose + Cellulose <=> UDP + Cellulose (R02889, EC 2.4.1.12). Catalysed by cellulose synthase (UDP-forming): D781_0117.
Cellobiose <=> D-Glucose. Cellobiose + H2O <=> 2 D-Glucose (R00306, EC 3.2.1.21). Catalysed by beta-glucosidase: D781_1291.
Cellodextrin <=> Cellobiose. Cellodextrin + (n-2) H2O <=> (n-2) D-Glucose + Cellobiose (R02887, EC 3.2.1.21). Catalysed by beta-glucosidase: D781_1291.
beta-D-Glucoside <=> D-Glucose. beta-D-Glucoside + H2O <=> D-Glucose + ROH (R03527, EC 3.2.1.21). Catalysed by beta-glucosidase: D781_1291.
D-Glucarate <=> 5-Dehydro-4-deoxy-D-glucarate. D-Glucarate <=> 5-Dehydro-4-deoxy-D-glucarate + H2O (R02752, EC 4.2.1.40). Catalysed by glucarate dehydratase: D781_0747.
5-Dehydro-4-deoxy-D-glucarate <=> 2-Hydroxy-3-oxopropanoate. 5-Dehydro-4-deoxy-D-glucarate <=> Pyruvate + 2-Hydroxy-3-oxopropanoate (R02754, EC 4.1.2.20). Catalysed by 2-dehydro-3-deoxyglucarate aldolase: D781_0748.
D-Glucarate <=> 2-Dehydro-3-deoxy-D-glucarate. D-Glucarate <=> 2-Dehydro-3-deoxy-D-glucarate + H2O (R08056, EC 4.2.1.40). Catalysed by glucarate dehydratase: D781_0747.
L-Gulonate <=> D-Fructuronate. L-Gulonate + NAD+ <=> D-Fructuronate + NADH + H+ (R10848, EC 1.1.1.380). Catalysed by L-gulonate 5-dehydrogenase: D781_3318.
L-Arabinose <=> L-Ribulose (R01761, EC 5.3.1.4). Catalysed by L-arabinose isomerase: D781_2389.
Toluate <=> cis-1,2-Dihydroxy-4-methylcyclohexa-3,5-diene-1-carboxylate. Toluate + Oxygen + NADPH + H+ <=> cis-1,2-Dihydroxy-4-methylcyclohexa-3,5-diene-1-carboxylate + NADP+ (R05291, EC 1.14.12.-). Catalysed by benzoate/toluate 1,2-dioxygenase subunit alpha: D781_2847; benzoate/toluate 1,2-dioxygenase subunit beta: D781_2848; benzoate/toluate 1,2-dioxygenase reductase component: D781_2849.
cis-1,2-Dihydroxy-4-methylcyclohexa-3,5-diene-1-carboxylate <=> 4-Methylcatechol. cis-1,2-Dihydroxy-4-methylcyclohexa-3,5-diene-1-carboxylate + NADP+ <=> 4-Methylcatechol + CO2 + NADPH + H+ (R05293, EC 1.3.1.67). Catalysed by dihydroxycyclohexadiene carboxylate dehydrogenase: D781_2850.
Indolepyruvate <=> Indole-3-acetaldehyde. Indolepyruvate <=> Indole-3-acetaldehyde + CO2 (R01974, EC 4.1.1.74). Catalysed by indolepyruvate decarboxylase: D781_3193.
Phenylacetyl-CoA <=> Phenylacetic acid. Phenylacetyl-CoA + H2O <=> Phenylacetic acid + CoA (R09840, EC 3.1.2.-). Catalysed by acyl-CoA thioesterase: D781_2888.
3-Oxoadipyl-CoA <=> 3-Oxoadipate. Succinyl-CoA + 3-Oxoadipate <=> Succinate + 3-Oxoadipyl-CoA (R02990, EC 2.8.3.6). Catalysed by 3-oxoadipate CoA-transferase, alpha subunit: D781_2840; 3-oxoadipate CoA-transferase, beta subunit: D781_2841.
3,4-Dihydroxyphenylacetaldehyde <=> 3,4-Dihydroxyphenylacetate. 3,4-Dihydroxyphenylacetaldehyde + NAD+ + H2O <=> 3,4-Dihydroxyphenylacetate + NADH + H+ (R03300, EC 1.2.1.39). Catalysed by phenylacetaldehyde dehydrogenase: D781_0933.
3-Hydroxyanthranilate <=> Cinnavalininate. 2 3-Hydroxyanthranilate + 4 Oxygen <=> Cinnavalininate + 2 Superoxide + 2 Hydrogen peroxide + 2 H+ (R02670, EC 1.11.1.21, 1.11.1.6). Catalysed by catalase: D781_3071; catalase-peroxidase: D781_2005.
Nicotinate D-ribonucleotide <=> Nicotinate. Nicotinate D-ribonucleotide + Diphosphate + ADP + Orthophosphate <=> Nicotinate + 5-Phospho-alpha-D-ribose 1-diphosphate + ATP + H2O + H+ (R01724, EC 6.3.4.21). Catalysed by nicotinate phosphoribosyltransferase: D781_1638.
Nicotinate <=> Nicotinamide. Nicotinamide + H2O <=> Nicotinate + Ammonia (R01268, EC 3.5.1.19). Catalysed by nicotinamidase/pyrazinamidase: D781_2472.
Nicotinate D-ribonucleotide <=> Deamino-NAD+. Deamino-NAD+ + H2O <=> AMP + Nicotinate D-ribonucleotide (R03004, EC 3.6.1.22, 3.6.1.9). Catalysed by NAD+ diphosphatase: D781_0264; nucleoside triphosphate diphosphatase: D781_0754.
Nicotinate D-ribonucleotide <=> Nicotinate D-ribonucleoside. Nicotinate D-ribonucleotide + H2O <=> Nicotinate D-ribonucleoside + Orthophosphate (R03346, EC 3.1.3.5). Catalysed by 5'-nucleotidase: D781_1149; 5'/3'-nucleotidase: D781_0516, D781_0783; 5'-nucleotidase / UDP-sugar diphosphatase: D781_1070.
Nicotinate D-ribonucleoside <=> Nicotinate. Nicotinate D-ribonucleoside + Orthophosphate <=> Nicotinate + alpha-D-Ribose 1-phosphate + H+ (R02295, EC 2.4.2.1). Catalysed by purine-nucleoside phosphorylase: D781_0614.
NAD+ <=> NADP+. ATP + NAD+ <=> ADP + NADP+ (R00104, EC 2.7.1.23). Catalysed by NAD+ kinase: D781_3423.
NAD+ <=> NADP+. NADPH + NAD+ <=> NADP+ + NADH (R00112, EC 1.6.1.1). Catalysed by NAD(P) transhydrogenase: D781_4438.
NAD+ <=> Nicotinamide. NAD+ + Histone N6-acetyl-L-lysine + H2O <=> Nicotinamide + Histone-L-lysine + O-Acetyl-ADP-ribose + H+ (R10633, EC 2.3.1.286). Catalysed by NAD-dependent protein deacetylase/lipoamidase: D781_1849.
NAD+ <=> Nicotinamide. NAD+ + Protein N6-acetyl-L-lysine + H2O <=> Nicotinamide + Protein lysine + O-Acetyl-ADP-ribose + H+ (R10634, EC 2.3.1.286). Catalysed by NAD-dependent protein deacetylase/lipoamidase: D781_1849.
NAD+ <=> NADP+. NADPH + NAD+ + H+ <=> NADP+ + NADH + H+ (R13176, EC 7.1.1.1). Catalysed by proton-translocating NAD(P)+ transhydrogenase subunit alpha: D781_2170; proton-translocating NAD(P)+ transhydrogenase subunit beta: D781_2171.
dGDP <=> dGTP. dGTP + Pyruvate <=> dGDP + Phosphoenolpyruvate (R01858, EC 2.7.1.40). Catalysed by pyruvate kinase: D781_2037, D781_2513.
dGDP <=> dGMP. ATP + dGMP <=> ADP + dGDP (R02090, EC 2.7.4.8). Catalysed by guanylate kinase: D781_4530.
dCDP <=> dCMP. ATP + dCMP <=> ADP + dCDP (R01665, EC 2.7.4.25). Catalysed by CMP/dCMP kinase: D781_1614.
2-(alpha-D-Mannosyl)-3-phosphoglycerate <=> 2-O-(alpha-D-Mannosyl)-D-glycerate. 2-(alpha-D-Mannosyl)-3-phosphoglycerate + H2O <=> 2-O-(alpha-D-Mannosyl)-D-glycerate + Orthophosphate (R05790, EC 3.1.3.70). Catalysed by mannosyl-3-phosphoglycerate phosphatase: D781_2193.
L-Galactonate <=> D-Tagaturonate. L-Galactonate + NAD+ <=> D-Tagaturonate + NADH + H+ (R12146, EC 1.1.1.414). Catalysed by L-galactonate 5-dehydrogenase: D781_1318.
L-Alanine <=> D-Alanine (R00401, EC 5.1.1.1). Catalysed by alanine racemase: D781_2486, D781_4185.
(1R,6S)-1,6-Dihydroxycyclohexa-2,4-diene-1-carboxylate <=> Benzoate. Benzoate + NADPH + H+ + Oxygen <=> (1R,6S)-1,6-Dihydroxycyclohexa-2,4-diene-1-carboxylate + NADP+ (R05622, EC 1.14.12.10). Catalysed by benzoate/toluate 1,2-dioxygenase subunit alpha: D781_2847; benzoate/toluate 1,2-dioxygenase subunit beta: D781_2848; benzoate/toluate 1,2-dioxygenase reductase component: D781_2849.
Formate <=> CO2. Formate + NAD+ <=> H+ + CO2 + NADH (R00519, EC 1.17.1.9). Catalysed by formate dehydrogenase major subunit: D781_0034, D781_0036; formate dehydrogenase iron-sulfur subunit: D781_0037; formate dehydrogenase subunit gamma: D781_0038.
Formate <=> Oxalate. Oxalate <=> Formate + CO2 (R00522, EC 4.1.1.2). Catalysed by oxalate decarboxylase: D781_1211.
L-Arginine <=> D-Arginine (R00567, EC 5.1.1.10). Catalysed by amino-acid racemase: D781_3190; amino-acid racemase: D781_4025.
Indole <=> L-Tryptophan. L-Serine + Indole <=> L-Tryptophan + H2O (R00674, EC 4.2.1.20). Catalysed by tryptophan synthase alpha chain: D781_2422; tryptophan synthase beta chain: D781_2421.
3-Dehydroshikimate <=> Shikimate. Shikimate + PQQ <=> 3-Dehydroshikimate + PQQH2 (R02415, EC 1.1.5.8). Catalysed by quinate dehydrogenase (quinone): D781_1610, D781_2268.
Pyridoxal phosphate <=> Pyridoxamine phosphate. Pyridoxamine phosphate + H2O + Oxygen <=> Pyridoxal phosphate + Ammonia + Hydrogen peroxide (R00277, EC 1.4.3.5). Catalysed by pyridoxamine 5'-phosphate oxidase: D781_2081.
Pyridoxamine phosphate <=> Pyridoxamine. ATP + Pyridoxamine <=> ADP + Pyridoxamine phosphate (R02493, EC 2.7.1.35). Catalysed by pyridoxine kinase: D781_2083, D781_2178.
D-Gluconic acid <=> D-Glucono-1,5-lactone. D-Glucono-1,5-lactone + H2O <=> D-Gluconic acid (R01519, EC 3.1.1.17). Catalysed by gluconolactonase: D781_1530.
D-Glucono-1,5-lactone <=> D-Glucose. D-Glucose + Quinone <=> D-Glucono-1,5-lactone + Hydroquinone (R00305, EC 1.1.5.9). Catalysed by glucose dehydrogenase: D781_1913.
D-Glucono-1,5-lactone <=> D-Glucose. D-Glucose + Ubiquinone <=> D-Glucono-1,5-lactone + Ubiquinol (R06620, EC 1.1.5.2). Catalysed by quinoprotein glucose dehydrogenase: D781_2277.
D-Gluconic acid <=> 6-Phospho-D-gluconate. ATP + D-Gluconic acid <=> ADP + 6-Phospho-D-gluconate (R01737, EC 2.7.1.12). Catalysed by gluconokinase: D781_4214, D781_4363.
2-Dehydro-3-deoxy-D-gluconate <=> (4S)-4,6-Dihydroxy-2,5-dioxohexanoate. 2-Dehydro-3-deoxy-D-gluconate + NAD+ <=> (4S)-4,6-Dihydroxy-2,5-dioxohexanoate + NADH + H+ (R01542, EC 1.1.1.127). Catalysed by 2-dehydro-3-deoxy-D-gluconate 5-dehydrogenase: D781_1951.
O-Phospho-L-serine <=> L-Cysteine. O-Phospho-L-serine + Hydrogen sulfide <=> L-Cysteine + Orthophosphate (R07274, EC 2.5.1.47). Catalysed by cysteine synthase: D781_3228.
Thiamine <=> Thiamin monophosphate. ATP + Thiamine <=> ADP + Thiamin monophosphate (R02134, EC 2.7.1.89). Catalysed by thiamine kinase: D781_1839.
Thymine <=> Thymidine. Thymidine + Orthophosphate <=> Thymine + 2-Deoxy-D-ribose 1-phosphate (R01570, EC 2.4.2.2, 2.4.2.4). Catalysed by thymidine phosphorylase: D781_0612; purine/pyrimidine-nucleoside phosphorylase: D781_0959.
Thymidine <=> dTMP. ATP + Thymidine <=> ADP + dTMP (R01567, EC 2.7.1.21). Catalysed by thymidine kinase: D781_2448.
dTTP <=> dTMP. dTTP + H2O <=> dTMP + Diphosphate (R11323, EC 3.6.1.9, 3.6.1.-). Catalysed by nucleoside triphosphate diphosphatase: D781_0754; nucleoside triphosphate pyrophosphatase: D781_4140.
dTMP <=> Thymine. dTMP + H2O <=> Thymine + 2-Deoxy-D-ribose 1-phosphate (R12956, EC 3.2.2.10). Catalysed by pyrimidine/purine-5'-nucleotide nucleosidase: D781_3540.
Thymidine <=> dTMP. dTMP + H2O <=> Thymidine + Orthophosphate (R01569, EC 3.1.3.5, 3.1.3.89). Catalysed by 5'-nucleotidase: D781_1149; 5'/3'-nucleotidase: D781_0516, D781_0783; 5'-deoxynucleotidase: D781_3101; 5'-nucleotidase / UDP-sugar diphosphatase: D781_1070.
7,8-Diaminononanoate <=> 8-Amino-7-(carboxyamino)nonanoate. 7,8-Diaminononanoate + CO2 <=> 8-Amino-7-(carboxyamino)nonanoate (R12933, EC 6.3.3.3). Catalysed by dethiobiotin synthetase: D781_1240, D781_2365.
3-Hydroxypimeloyl-CoA <=> 3-Oxopimeloyl-CoA. 3-Hydroxypimeloyl-CoA + NAD+ <=> 3-Oxopimeloyl-CoA + NADH + H+ (R05305, EC 1.1.1.35). Catalysed by 3-hydroxyacyl-CoA dehydrogenase / enoyl-CoA hydratase / 3-hydroxybutyryl-CoA epimerase: D781_3165; 3-hydroxyacyl-CoA dehydrogenase / enoyl-CoA hydratase / 3-hydroxybutyryl-CoA epimerase / enoyl-CoA isomerase: D781_0228.
3-Oxopimeloyl-CoA <=> Glutaryl-CoA. 3-Oxopimeloyl-CoA + CoA <=> Glutaryl-CoA + Acetyl-CoA (R05586, EC 2.3.1.16). Catalysed by acetyl-CoA acyltransferase: D781_0227, D781_3166.
